Cardiolipin Biosynthesis CL(18:1(11Z)/16:0/18:1(11Z)/22:6(4Z,7Z,10Z,13Z,16Z,19Z)) (SMP0028425, PW029302)

Organism: Homo sapiens
Category: Metabolite Pathway / Metabolic

Description
Cardiolipin (CL) is an important component of the inner mitochondrial membrane where it constitutes about 20% of the total lipid composition. It is essential for the optimal function of numerous enzymes that are involved in mitochondrial energy metabolism. (Wikipedia) Cardiolipin biosynthesis occurs mainly in the mitochondria, but there also exists an alternative synthesis route for CDP-diacylglycerol that takes place in the endoplasmic reticulum. This second route may supplement this pathway. All membrane-localized enzymes are coloured dark green in the image. First, dihydroxyacetone phosphate (or glycerone phosphate) from glycolysis is used by the cytosolic enzyme glycerol-3-phosphate dehydrogenase [NAD(+)] to synthesize sn-glycerol 3-phosphate. Second, the mitochondrial outer membrane enzyme glycerol-3-phosphate acyltransferase esterifies an acyl-group to the sn-1 position of sn-glycerol 3-phosphate to form 1-acyl-sn-glycerol 3-phosphate (lysophosphatidic acid or LPA). Third, the enzyme 1-acyl-sn-glycerol-3-phosphate acyltransferase converts LPA into phosphatidic acid (PA or 1,2-diacyl-sn-glycerol 3-phosphate) by esterifying an acyl-group to the sn-2 position of the glycerol backbone. PA is then transferred to the inner mitochondrial membrane to continue cardiolipin synthesis. Fourth, magnesium-dependent phosphatidate cytidylyltransferase catalyzes the conversion of PA into CDP-diacylglycerol. Fifth, CDP-diacylglycerol--glycerol-3-phosphate 3-phosphatidyltransferase synthesizes phosphatidylglycerophosphate (PGP). Sixth, phosphatidylglycerophosphatase and protein-tyrosine phosphatase dephosphorylates PGP to form phosphatidylglycerol (PG). Last, cardiolipin synthase catalyzes the synthesis of cardiolipin by transferring a phosphatidyl group from a second CDP-diacylglycerol to PG. It requires a divalent metal cation cofactor.

Reactions
1. NADH + Dihydroxyacetone phosphate + Hydrogen Ion => NAD + Glycerol 3-phosphate; catalyst: Glycerol-3-phosphate dehydrogenase [NAD(+)], cytoplasmic (GPD1)
2. Glycerol 3-phosphate + cis-Vaccenoyl-CoA => Coenzyme A + LPA(18:1(11Z)/0:0); catalyst: Glycerol-3-phosphate acyltransferase 1, mitochondrial (GPAM)
3. Palmityl-CoA + LPA(18:1(11Z)/0:0) => Coenzyme A + PA(18:1(11Z)/16:0); catalyst: 1-acyl-sn-glycerol-3-phosphate acyltransferase epsilon (AGPAT5)
4. Cytidine triphosphate + PA(18:1(11Z)/16:0) => CDP-DG(18:1(11Z)/16:0) + Pyrophosphate; catalyst: Phosphatidate cytidylyltransferase 2 (CDS2); EC 2.7.7.41
5. CDP-DG(18:1(11Z)/16:0) + Glycerol 3-phosphate => Cytidine monophosphate + PGP(18:1(11Z)/16:0); catalyst: CDP-diacylglycerol--glycerol-3-phosphate 3-phosphatidyltransferase, mitochondrial (PGS1); EC 2.7.8.5
6. Water + PGP(18:1(11Z)/16:0) => PG(18:1(11Z)/16:0) + Phosphate; catalyst: Phosphatidylglycerophosphatase and protein-tyrosine phosphatase 1 (PTPMT1)
7. PG(18:1(11Z)/16:0) + CDP-DG(18:1(11Z)/22:6(4Z,7Z,10Z,13Z,16Z,19Z)) => Cytidine monophosphate + CL(18:1(11Z)/16:0/18:1(11Z)/22:6(4Z,7Z,10Z,13Z,16Z,19Z)); catalyst: Cardiolipin synthase (CRLS1)

Linked pathways
Glycolysis via Dihydroxyacetone phosphate

Proteins
Phosphatidate cytidylyltransferase 2 (CDS2, O95674); Cardiolipin synthase (CRLS1, Q9UJA2); CDP-diacylglycerol--glycerol-3-phosphate 3-phosphatidyltransferase, mitochondrial (PGS1, Q32NB8); Glycerol-3-phosphate acyltransferase 1, mitochondrial (GPAM, Q9HCL2); Glycerol-3-phosphate dehydrogenase [NAD(+)], cytoplasmic (GPD1, P21695); Phosphatidylglycerophosphatase and protein-tyrosine phosphatase 1 (PTPMT1, Q8WUK0); 1-acyl-sn-glycerol-3-phosphate acyltransferase epsilon (AGPAT5, Q9NUQ2)

Metabolites
CDP-DG(18:1(11Z)/16:0); CDP-DG(18:1(11Z)/22:6(4Z,7Z,10Z,13Z,16Z,19Z)); CL(18:1(11Z)/16:0/18:1(11Z)/22:6(4Z,7Z,10Z,13Z,16Z,19Z)); Coenzyme A; Cytidine monophosphate; Cytidine triphosphate; Dihydroxyacetone phosphate; Glycerol 3-phosphate; Hydrogen Ion; LPA(18:1(11Z)/0:0); NAD; NADH; PA(18:1(11Z)/16:0); PG(18:1(11Z)/16:0); PGP(18:1(11Z)/16:0); Palmityl-CoA; Phosphate; Pyrophosphate; Water; cis-Vaccenoyl-CoA

References
PMID 16678169, PMID 21173190, PMID 22409430, PMID 18238778, PMID 16460752, PMID 24549054, PMID 7772607, PMID 14702039, PMID 17974005